Cardiolipin Biosynthesis CL(i-12:0/i-22:0/i-19:0/i-16:0) (SMP0054537, PW055445)

Organism: Homo sapiens
Category: Disease

Summary:
Cardiolipin (CL) is an important component of the inner mitochondrial membrane where it constitutes about 20% of the total lipid composition. It is essential for the optimal function of numerous enzymes that are involved in mitochondrial energy metabolism. (Wikipedia) Cardiolipin biosynthesis occurs mainly in the mitochondria, but there also exists an alternative synthesis route for CDP-diacylglycerol that takes place in the endoplasmic reticulum. This second route may supplement this pathway. All membrane-localized enzymes are coloured dark green in the image. First, dihydroxyacetone phosphate (or glycerone phosphate) from glycolysis is used by the cytosolic enzyme glycerol-3-phosphate dehydrogenase [NAD(+)] to synthesize sn-glycerol 3-phosphate. Second, the mitochondrial outer membrane enzyme glycerol-3-phosphate acyltransferase esterifies an acyl-group to the sn-1 position of sn-glycerol 3-phosphate to form 1-acyl-sn-glycerol 3-phosphate (lysophosphatidic acid or LPA). Third, the enzyme 1-acyl-sn-glycerol-3-phosphate acyltransferase converts LPA into phosphatidic acid (PA or 1,2-diacyl-sn-glycerol 3-phosphate) by esterifying an acyl-group to the sn-2 position of the glycerol backbone. PA is then transferred to the inner mitochondrial membrane to continue cardiolipin synthesis. Fourth, magnesium-dependent phosphatidate cytidylyltransferase catalyzes the conversion of PA into CDP-diacylglycerol. Fifth, CDP-diacylglycerol--glycerol-3-phosphate 3-phosphatidyltransferase synthesizes phosphatidylglycerophosphate (PGP). Sixth, phosphatidylglycerophosphatase and protein-tyrosine phosphatase dephosphorylates PGP to form phosphatidylglycerol (PG). Last, cardiolipin synthase catalyzes the synthesis of cardiolipin by transferring a phosphatidyl group from a second CDP-diacylglycerol to PG. It requires a divalent metal cation cofactor. Newly synthesized cardiolipins undergo remodeling, a process carried out by the enzyme tafazzin. A mutated tafazzin gene disrupts this post-synthetic remodeling and causes Barth syndrome (BTHS), an X-linked human disease (PMID: 16973164). BTHS patients seem to lack acyl specificity and consequently, many potential cardiolipin species can exist (PMID: 16226238).

Reactions and transport:
1. NADH + Dihydroxyacetone phosphate + Hydrogen Ion => NAD + Glycerol 3-phosphate; catalyst: Glycerol-3-phosphate dehydrogenase [NAD(+)], cytoplasmic (GPD1)
2. Isododecanoyl-CoA + Glycerol 3-phosphate => Coenzyme A + LPA(i-12:0/0:0); catalyst: Glycerol-3-phosphate acyltransferase 1, mitochondrial (GPAM)
3. LPA(i-12:0/0:0) + Isodocosanoyl-CoA => Coenzyme A + PA(i-12:0/i-22:0); catalyst: 1-acyl-sn-glycerol-3-phosphate acyltransferase epsilon (AGPAT5)
4. PA(i-12:0/i-22:0) + Cytidine triphosphate => CDP-DG(i-12:0/i-22:0) + Pyrophosphate; catalyst: Phosphatidate cytidylyltransferase 2 (CDS2); EC 2.7.7.41
5. CDP-DG(i-12:0/i-22:0) + Glycerol 3-phosphate => Cytidine monophosphate + PGP(i-12:0/i-22:0); catalyst: CDP-diacylglycerol--glycerol-3-phosphate 3-phosphatidyltransferase, mitochondrial (PGS1); EC 2.7.8.5
6. Water + PGP(i-12:0/i-22:0) => PG(i-12:0/i-22:0) + Phosphate; catalyst: Phosphatidylglycerophosphatase and protein-tyrosine phosphatase 1 (PTPMT1)
7. PG(i-12:0/i-22:0) + CDP-DG(i-19:0/i-16:0) => Cytidine monophosphate + CL(i-12:0/i-22:0/i-19:0/i-16:0); catalyst: Cardiolipin synthase (CRLS1)

Linked pathways:
Glycolysis via Dihydroxyacetone phosphate

Proteins:
Phosphatidate cytidylyltransferase 2 (CDS2, O95674); Cardiolipin synthase (CRLS1, Q9UJA2); CDP-diacylglycerol--glycerol-3-phosphate 3-phosphatidyltransferase, mitochondrial (PGS1, Q32NB8); Glycerol-3-phosphate acyltransferase 1, mitochondrial (GPAM, Q9HCL2); Glycerol-3-phosphate dehydrogenase [NAD(+)], cytoplasmic (GPD1, P21695); Phosphatidylglycerophosphatase and protein-tyrosine phosphatase 1 (PTPMT1, Q8WUK0); 1-acyl-sn-glycerol-3-phosphate acyltransferase epsilon (AGPAT5, Q9NUQ2)

Metabolites:
CDP-DG(i-12:0/i-22:0); CDP-DG(i-19:0/i-16:0); CL(i-12:0/i-22:0/i-19:0/i-16:0); Coenzyme A; Cytidine monophosphate; Cytidine triphosphate; Dihydroxyacetone phosphate; Glycerol 3-phosphate; Hydrogen Ion; Isodocosanoyl-CoA; Isododecanoyl-CoA; LPA(i-12:0/0:0); NAD; NADH; PA(i-12:0/i-22:0); PG(i-12:0/i-22:0); PGP(i-12:0/i-22:0); Phosphate; Pyrophosphate; Water

References:
PMID 16678169, PMID 21173190, PMID 22409430, PMID 18238778, PMID 16460752, PMID 24549054, PMID 7772607, PMID 14702039, PMID 17974005